Model Exported from COBRA Toolbox (emilpaulitz/PCM): Ubiquinone and other terpenoid-quinone biosynthesis
Organism: an organism or community that the file does not name
17 reactions and 19 genes.

1. S-adenosyl-L-methionine:2-methyl-6-phytyl-1,4-benzoquinol C3-methyltransferase, EC 2.1.1.295
   S-Adenosylmethionine + 2-Methyl-6-phytylquinol <=> Adenosylhomocysteine + H+, proton + 2,3-Dimethyl-5-phytylquinol  (chloroplast)
   Genes: CFC21_064089 or CFC21_069819 or CFC21_088550 or CFC21_092980 or CFC21_092984 or lcl_CM022223.1_prot_KAF7056709.1_392 or lcl_CM022224.1_prot_KAF7063292.1_427

2. S-adenosyl-L-methionine:2-phytyl-1,4-naphthoquinol C-methyltransferase, EC 2.1.1.329
   S-Adenosylmethionine + Demethylphylloquinol <=> Adenosylhomocysteine + H+, proton + Phylloquinol  (chloroplast)
   Genes: CFC21_017994 or CFC21_018015 or CFC21_024413

3. chorismate hydroxymutase, EC 5.4.4.2
   2 H+, proton + Chorismate <=> Isochorismate  (chloroplast)

4. 2-succinyl-5-enolpyruvyl-6-hydroxy-3-cyclohexene-1-carboxylate synthase, EC 2.2.1.9
   alpha-Ketoglutarate, 2-Oxoglutarate + 2 H+, proton + Isochorismate => CO2, carbon dioxide + 2-Succinyl-5-enolpyruvyl-6-hydroxy-3-cyclohexene-1-carboxylate  (chloroplast)
   Note: Imported from aragem model, gpr from Uniprot

5. 2-succinyl-6-hydroxy-2,4-cyclohexadiene-1-carboxylate synthase, EC 4.2.99.20
   2-Succinyl-5-enolpyruvyl-6-hydroxy-3-cyclohexene-1-carboxylate => Pyruvate + H+, proton + (1R,6R)-6-Hydroxy-2-succinylcyclohexa-2,4-diene-1-carboxylate  (chloroplast)
   Note: Imported from aragem model, gpr from Uniprot

6. O-succinylbenzoate:CoA ligase (AMP-forming), EC 6.2.1.26
   Adenosine 5-triphosphate + CoA + 3 H+, proton + 2-Succinylbenzoate => Diphosphate, Pyrophosphate + Adenosine 5-monophosphate + 2-Succinylbenzoyl-CoA  (chloroplast)
   Note: Imported from aragem model, gpr from Uniprot

7. 4-(2-carboxyphenyl)-4-oxobutanoyl-CoA dehydratase (cyclizing), EC 4.1.3.36
   2-Succinylbenzoyl-CoA => H2O, water + 1,4-Dihydroxy-2-naphthoyl-CoA  (chloroplast)
   Genes: lcl_CM022217.1_prot_KAF7023079.1_3134 or lcl_CM022218.1_prot_KAF7030024.1_3544
   Note: Evidence and GPR from Uniprot or BRENDA

8. NADPH:demethylphylloquinone oxidoreductase, EC 1.6.5.12
   NADPH + H+, proton + 2-Phytyl-1,4-naphthoquinone <=> NADP+ + Demethylphylloquinol  (chloroplast)
   Genes: CFC21_108148

9. S-adenosyl-L-methionine:6-geranylgeranyl-2-methylbenzene-1,4-diol C3-methyltransferase, EC 2.1.1.295
   S-Adenosylmethionine + 6-Geranylgeranyl-2-methylbenzene-1,4-diol <=> Adenosylhomocysteine + H+, proton + 6-Geranylgeranyl-2,3-dimethylbenzene-1,4-diol  (chloroplast)
   Genes: CFC21_064089 or CFC21_069819 or CFC21_088550 or CFC21_092980 or CFC21_092984 or lcl_CM022223.1_prot_KAF7056709.1_392 or lcl_CM022224.1_prot_KAF7063292.1_427

10. NADH:phylloquinone oxidoreductase, EC 1.6.5.2
   NADH + H+, proton + Phylloquinone => NAD+ + Phylloquinol  (chloroplast)
   Genes: CFC21_086197
   Note: Evidence and GPR from Uniprot or BRENDA

11. (1R,6R)-6-hydroxy-2-succinylcyclohexa-2,4-diene-1-carboxylate hydrolyase (2-succinylbenzoate-forming), EC 4.2.1.113
   (1R,6R)-6-Hydroxy-2-succinylcyclohexa-2,4-diene-1-carboxylate => H2O, water + 2-Succinylbenzoate  (chloroplast)
   Note: Imported from aragem model, gpr from Uniprot

12. gamma-tocopherol lyase (decyclizing), EC 5.5.1.24
   2,3-Dimethyl-5-phytylquinol <=> gamma-Tocopherol  (chloroplast)
   Genes: CFC21_002319 or CFC21_011970

13. S-adenosyl-L-methionine:gamma-tocopherol 5-O-methyltransferase, EC 2.1.1.95
   S-Adenosylmethionine + gamma-Tocopherol => Adenosylhomocysteine + H+, proton + alpha-Tocopherol  (chloroplast)
   Genes: CFC21_084100 or CFC21_093265
   Note: Imported from aragem model, gpr from Uniprot

14. delta-tocopherol lyase (decyclizing), EC 5.5.1.24
   2-Methyl-6-phytylquinol <=> delta-Tocopherol  (chloroplast)
   Genes: CFC21_002319 or CFC21_011970

15. S-adenosyl-L-methionine:delta-tocopherol 5-O-methyltransferase, EC 2.1.1.95
   S-Adenosylmethionine + delta-Tocopherol => Adenosylhomocysteine + H+, proton + beta-Tocopherol  (chloroplast)
   Genes: CFC21_084100 or CFC21_093265
   Note: Imported from aragem model, gpr from Uniprot

16. geranylgeranyl-diphosphate:homogentisate geranylgeranyltransferase, EC 2.5.1.116
   Geranylgeranyl_diphosphate + Homogentisate => CO2, carbon dioxide + Diphosphate, Pyrophosphate + 6-Geranylgeranyl-2-methylbenzene-1,4-diol  (chloroplast)
   Genes: lcl_CM022230.1_prot_KAF7104532.1_5446
   Note: Imported from aragem model, gpr from Uniprot

17. phytyl-diphosphate:2-carboxy-1,4-naphthoquinone phytyltransferase, EC 2.5.1.130
   [PR010401] Phytyl_diphosphate + 2-Carboxy-1,4-naphthoquinone => CO2, carbon dioxide + Diphosphate, Pyrophosphate + 2-Phytyl-1,4-naphthoquinone  (chloroplast)
   Note: Evidence and GPR from Uniprot or BRENDA

Genes: CFC21_084100, CFC21_093265, CFC21_064089, CFC21_069819, CFC21_088550, CFC21_092980, CFC21_092984, lcl_CM022223.1_prot_KAF7056709.1_392, lcl_CM022224.1_prot_KAF7063292.1_427, CFC21_002319, CFC21_011970, CFC21_017994, CFC21_018015, CFC21_024413, lcl_CM022230.1_prot_KAF7104532.1_5446, CFC21_108148, CFC21_086197, lcl_CM022217.1_prot_KAF7023079.1_3134, lcl_CM022218.1_prot_KAF7030024.1_3544